sf301 (PaulineGHG/aucomana): lipid IVA biosynthesis (P. gingivalis)
Organism: an organism or community that the file does not name
9 reactions and 6 genes.

reaction | equation | compartment | EC | gene rule | PMID
RXN-22244 | UDP-N-acetyl-α-D-glucosamine + a (3R)-3-hydroxy-13-methyltetradecanoyl-[acp] -> UDP-3-O-[(3R)-3-hydroxy-13-methyltetradecanoyl]-N-acetyl-α-D-glucosamine + a soluble [acyl-carrier protein] | cytosol | - | SF0171 | -
RXN-22242: UDP-3-O-acyl N-acetylglucosamine deacetylase | UDP-3-O-[(3R)-3-hydroxy-13-methyltetradecanoyl]-N-acetyl-α-D-glucosamine + H2O -> UDP-3-O-[(3R)-3-hydroxy-13-methyltetradecanoyl]-α-D-glucosamine + acetate | cytosol | - | SF0093 | -
RXN-22241: UDP-3-O-(3-hydroxymyristoyl)-glucosamine N-acyltransferase | a (3R)-3-hydroxy-15-methylhexanoyl-[acp] + UDP-3-O-[(3R)-3-hydroxy-13-methyltetradecanoyl]-α-D-glucosamine -> UDP-2-N-[(3R)-3-hydroxy-15-methylhexadecanoyl]-3-O-[(3R)-3-hydroxy-13-methyltetradecanoyl]-α-D-glucosamine + a soluble [acyl-carrier protein] + H+ | cytosol | - | SF0169 | -
RXN-22237 | lipid X (P. gingivalis) + UDP-2-N-[(3R)-3-hydroxy-15-methylhexadecanoyl]-3-O-[(3R)-3-hydroxy-13-methyltetradecanoyl]-α-D-glucosamine -> lipid A disaccharide (P. gingivalis) + UDP + H+ | cytosol | - | SF0172 | -
RXN-22238 | lipid A disaccharide (P. gingivalis) + ATP -> ADP + H+ + lipid IVA (P. gingivalis) | cytosol | - | SF0911 | -
RXN-22246 | UDP-N-acetyl-α-D-glucosamine + a (3R)-3-hydroxyhexadecanoyl-[acyl-carrier protein] -> UDP-3-O-[(3R)-3-hydroxyhexanoyl]-N-acetyl-α-D-glucosamine + a soluble [acyl-carrier protein] | cytosol | - | SF0171 | -
RXN-22247: UDP-3-O-acyl N-acetylglucosamine deacetylase | H2O + UDP-3-O-[(3R)-3-hydroxyhexanoyl]-N-acetyl-α-D-glucosamine -> UDP-3-O-[(3R)-3-hydroxy-hexadecanoyl]-α-D-glucosamine + acetate | cytosol | - | SF0093 | -
RXN-22245: UDP-3-O-(3-hydroxymyristoyl)-glucosamine N-acyltransferase | a (3R)-3-hydroxy-15-methylhexanoyl-[acp] + UDP-3-O-[(3R)-3-hydroxy-hexadecanoyl]-α-D-glucosamine -> UDP-2-N-[(3R)-3-hydroxy-16-methylhexadecanoyl]-3-O-[(3R)-3-hydroxyhexadecanoyl]-α-D-glucosamine + a soluble [acyl-carrier protein] + H+ | cytosol | - | SF0169 | -
RXN-22239 | UDP-2-N-[(3R)-3-hydroxy-16-methylhexadecanoyl]-3-O-[(3R)-3-hydroxyhexadecanoyl]-α-D-glucosamine + H2O -> lipid X (P. gingivalis) + UMP + 2 H+ | cytosol | - | SF0455 | -